Unassigned in Pseudomonas fluorescens A506
Subsystem of AGORA2 Pseudomonas fluorescens A506, a genome-scale metabolic model of Pseudomonas fluorescens A506, version 2.01. It holds 5 reactions and 6 genes.
Reactions are grouped by the subsystem they have in other AGORA2 strains.

1. Propanoate:CoA ligase (AMP-forming) irreversible (r0318i)
   ATP + H+ + Propionate -> Propinol adenylate + Diphosphate  (cytoplasm)
   Genes: PFLA506_RS22420 or PFLA506_RS20140

2. Propinol Adenylate:Coa Ligase (AMP-Forming) Ec:6.2.1.17 Ec:6.2.1.1 (r0220)
   Propinol adenylate + CoA <-> AMP + H+ + Propanoyl-CoA  (cytoplasm)
   Genes: PFLA506_RS22420 or PFLA506_RS20140
   MetaNetX MNXR5630

3. ATP:(R)-Glycerate 3-Phosphotransferase Ec:2.7.1.31 (r0339)
   ATP + D-glycerate -> 3-Phospho-D-glycerate + ADP + H+  (cytoplasm)
   Genes: PFLA506_RS09010 or PFLA506_RS13470
   MetaNetX MNXR2756

4. Isocitrate:NADP+ Oxidoreductase (Decarboxylating) Ec:1.1.1.42 (r0422)
   Isocitrate + NADP+ <-> oxalatosuccinate(3-) + H+ + NADPH  (cytoplasm)
   Genes: PFLA506_RS15795 or PFLA506_RS15800
   KEGG R01899; MetaNetX MNXR105340

5. Oxalosuccinate:NADP+ Oxidoreductase (Decarboxylating) Ec:1.1.1.42 (r0082)
   oxalatosuccinate(3-) + H+ -> 2-Oxoglutarate + CO2  (cytoplasm)
   Genes: PFLA506_RS15795 or PFLA506_RS15800
   KEGG R00268; MetaNetX MNXR105305

Genes: PFLA506_RS15795, PFLA506_RS15800, PFLA506_RS22420, PFLA506_RS20140, PFLA506_RS09010, PFLA506_RS13470